Methionine Metabolism in Bacillus subtilis subsp subtilis str 168
Subsystem of EMBL GEMs Bacillus subtilis subsp subtilis str 168, a genome-scale metabolic model of Bacillus subtilis subsp subtilis str 168. It holds 13 reactions and 11 genes.
The model file names no subsystems; reactions are grouped by the subsystem or pathway that their identifiers have in BiGG, VMH, KEGG or MetaCyc, so a group may be only a fragment of its pathway.

1. Cystathionine b-lyase, EC 4.4.1.8
   L-Cystathionine + H2O -> L-Homocysteine + Ammonium + Pyruvate  (cytosol)
   Genes: NP_391022.1

2. Homocysteine S-methyltransferase, EC 2.1.1.10
   S-Adenosyl-L-methionine + L-Homocysteine -> S-Adenosyl-L-homocysteine + H+ + L-Methionine  (cytosol)
   Genes: NP_388123.1

3. S-adenosylhomocysteine nucleosidase, EC 3.2.2.9
   S-Adenosyl-L-homocysteine + H2O -> Adenine + S-Ribosyl-L-homocysteine  (cytosol)
   Genes: NP_390605.1

4. S-ribosylhomocysteine cleavage enzyme, EC 4.4.1.21
   S-Ribosyl-L-homocysteine -> 4,5-dihydroxy-2,3-pentanedione + L-Homocysteine  (cytosol)
   Genes: NP_390945.1

5. 4,5-dihydroxy-2,3-pentanedione cyclization (spontaneous)
   4,5-dihydroxy-2,3-pentanedione -> H2O + 4-hydroxy-5-methyl-3(2H)-furanone  (cytosol)
   Genes: none (spontaneous)

6. Methionine synthase, EC 2.1.1.13
   5-Methyltetrahydrofolate + L-Homocysteine -> H+ + L-Methionine + 5,6,7,8-Tetrahydrofolate  (cytosol)
   Genes: NP_389201.2

7. Methionine adenosyltransferase, EC 2.5.1.6
   ATP + H2O + L-Methionine -> S-Adenosyl-L-methionine + Phosphate + Diphosphate  (cytosol)
   Genes: NP_390933.1

8. Cytosine 5 methyltransferase, EC 2.1.1.37
   S-Adenosyl-L-methionine + Cytosine <-> S-Adenosyl-L-homocysteine + H+ + 5-Methylcytosine  (cytosol)
   Genes: NP_389907.1

9. Methionine g lyase, EC 4.4.1.11
   H2O + L-Methionine -> 2-Oxobutanoate + Ammonium + Methanethiol  (cytosol)
   Genes: NP_389626.2

10. 1 2 dihydroxy 3 keto 5 methylthiopentene dioxygenase  2 keto 4 methylthiobutyrate
   O2 + 1 2 dihydroxy 3 keto 5 methylthiopentene -> Formate + 2-keto-4-methylthiobutyrate  (cytosol)
   Genes: NP_389245.1

11. Homoserine O-succinyltransferase, EC 2.3.1.46
   L-Homoserine + Succinyl-CoA -> CoA + O-Succinyl-L-homoserine  (cytosol)
   Genes: NP_390074.2

12. O succinylhomoserine lyase  H2S, EC 2.5.1.-, 2.5.1.48
   Hydrogen sulfide + O-Succinyl-L-homoserine -> L-Homocysteine + Succinate  (cytosol)
   Genes: NP_389069.1

13. O succinylhomoserine lyase  elimination   reversible, EC 4.2.99.9
   H2O + O-Succinyl-L-homoserine -> 2-Oxobutanoate + H+ + Ammonium + Succinate  (cytosol)
   Genes: NP_389069.1